Starch and sucrose metabolism in an organism or community that the file does not name
Subsystem of metacyc_16_0_correct_with_REVERSE (sthiele/pyasp), a genome-scale metabolic model of an organism or community that the file does not name. It holds 12 reactions.
The model file names no subsystems; reactions are grouped by the subsystem or pathway that their identifiers have in BiGG, VMH, KEGG or MetaCyc, so a group may be only a fragment of its pathway.

1. ADPglucose sugarphosphohydrolase (RXN-10770)
   ADP-alpha-D-glucose: C16H23N5O15P2 + H2O: H2O <-> AMP: C10H12N5O7P + alpha-D-glucose 1-phosphate: C6H11O9P + 2 H+: H  (CCO-CYTOSOL)

2. ATP:D-glucose-1-phosphate 6-phosphotransferase (PHOSPHOGLUCOKINASE-RXN)
   alpha-D-glucose 1-phosphate: C6H11O9P + ATP: C10H12N5O13P3 <-> H+: H + alpha-glucose-1,6-bisphosphate: C6H10O12P2 + ADP: C10H12N5O10P2  (CCO-CYTOSOL)

3. 3-phospho-D-glyceroyl-phosphate:D-glucose-1-phosphate (GLUCOSE-16-BISPHOSPHATE-SYNTHASE-RXN)
   alpha-D-glucose 1-phosphate: C6H11O9P + 1,3-bisphospho-D-glycerate: C3H4O10P2 <-> H+: H + alpha-glucose-1,6-bisphosphate: C6H10O12P2 + 3-phospho-D-glycerate: C3H4O7P  (CCO-CYTOSOL)

4. Cellobiose:orthophosphate alpha-D-glucosyltransferase (CELLOBIOSE-PHOSPHORYLASE-RXN)
   cellobiose: C12H22O11 + phosphate: HO4P -> alpha-D-glucose 1-phosphate: C6H11O9P + beta-D-glucose: C6H12O6  (CCO-CYTOSOL)

5. Maltose-6'-phosphate 6-phosphoglucohydrolase (MALTOSE-6-PHOSPHATE-GLUCOSIDASE-RXN)
   maltose 6-phosphate: C12H21O14P + H2O: H2O <-> beta-D-glucose: C6H12O6 + beta-D-glucose-6-phosphate: C6H11O9P  (CCO-CYTOSOL)

6. GDPglucose:1,4-beta-D-glucan 4-beta-D-glucosyltransferase (CELLULOSE-SYNTHASE-GDP-FORMING-RXN)
   cellulose: + GDP-alpha-D-glucose: C16H23N5O16P2 <-> GDP: C10H12N5O11P2 + a 1,4-beta-D-glucan:  (CCO-CYTOSOL)

7. RXN-2141
   alpha-maltose: C12H22O11 + H2O: H2O -> 2 alpha-D-glucose: C6H12O6  (CCO-CYTOSOL)

8. R06088 (RXN-1461)
   sucrose: C12H22O11 + H2O: H2O -> alpha-D-glucose: C6H12O6 + beta-D-fructofuranose: C6H12O6  (CCO-CYTOSOL)

9. ADPglucose sugarphosphohydrolase (ADPSUGPPHOSPHAT-RXN)
   an ADP-sugar: + H2O: H2O -> AMP: C10H12N5O7P + an alpha-D-aldose-1-phosphate: C6H11O9P  (CCO-CYTOSOL)

10. Amylomaltase (maltopentaose) (RXN-12291)
   an apo carbon monoxide dehydrogenase: + Ni2+: Ni <-> a holo carbon monoxide dehydrogenase:  (CCO-CYTOSOL)

11. Sucrose:1,4-alpha-D-glucan 4-alpha-D-glucosyltransferase (DEXTRANSUCRASE-RXN)
   sucrose: C12H22O11 + a 1-6-alpha-D-glucan: <-> D-fructose: C6H12O6 + a 1-6-alpha-D-glucan:  (CCO-CYTOSOL)

12. 2,6-beta-D-Fructan fructanohydrolase (ALPHA-AMYL-RXN)
   a 1,4-alpha-D-glucan: + H2O: H2O -> a 1,4-alpha-D-glucan: + maltopentaose: C30H52O26  (CCO-CYTOSOL)